One subsystem of Path2Models BMID000000141268, a genome-scale metabolic model of Methanosphaera stadtmanae (strain ATCC 43021 / DSM 3091 / JCM 11832 / MCB-3): 3 reactions and 4 genes.
The model assigns no subsystems; reactions are grouped by the KEGG pathway of their KEGG reaction, so a group may be only a fragment of its pathway. Arrows are two-way because the pipeline did not curate directions.

- (6R)-5,10-methylenetetrahydrofolate + H2O + glycine <-> L-serine + (6S)-5,6,7,8-tetrahydrofolate in the intracellular. 5,10-Methylenetetrahydrofolate:glycine hydroxymethyltransferase (EC 2.1.2.1), encoded by glyA or MetaCyc_GJEZ_1476_MONOMER.
- H(+) + diphosphate(3-) + AMP + L-asparagine zwitterion <-> NH4(+) + ATP + L-aspartate(1-) in the intracellular. L-aspartate:ammonia ligase (AMP-forming) (EC 6.3.1.1, 6.3.5.4), encoded by MSP_RS02455 or MetaCyc_GJEZ_490_MONOMER.
- NH4(+) + L-aspartate(1-) <-> L-asparagine zwitterion + H2O in the intracellular. L-Asparagine amidohydrolase (EC 3.5.1.1, 3.5.1.38, 3.5.5.4), encoded by MSP_RS02455.

Subsystem: Cyanoamino acid metabolism